SRR9220600.asm1 (Gibbons-Lab/2021_microbiome_course_data), a genome-scale metabolic model of an organism or community that the file does not name: subsystems with one or two reactions
The model file names no subsystems; reactions are grouped by the subsystem or pathway that their identifiers have in BiGG, VMH, KEGG or MetaCyc, so a group may be only a fragment of its pathway.

1 2 Propanediol Catabolism
- (R)-Propane-1,2-diol => H2O + Propanal in the cytosol. R Propane 1 2 diol dehydratase, encoded by k141_68_215 and k141_68_216 and k141_68_217 and k141_68_218 and k141_68_219.
- CoA + NAD+ + Propanal => H+ + NADH + Propanoyl-CoA in the cytosol. Methylmalonate-semialdehyde dehydrogenase (propanol) (EC 1.2.1.87), encoded by k141_63_42 or k141_68_226 or k141_90_91.

Alternate Carbon
- H+ + L-Lactaldehyde + NADPH <=> 1,3-Propanediol + NADP+ in the cytosol. 1,3-propanediol dehydrogenase, encoded by k141_65_19.
- D-Mannose <=> D-Glucose in the cytosol. Manose epimerase, encoded by k141_16_27.

Pantothenate and CoA biosynthesis
- 2-Dehydropantoate <=> 3-Methyl-2-oxobutanoate + Formaldehyde in the cytosol. 2-dehydropantoate formaldehyde-lyase (3-methyl-2-oxobutanoate-forming) (EC 2.1.2.11, 4.1.2.12), encoded by k141_81_11.
- Beta-Alanine + ATP + (R)-Pantoate => AMP + H+ + (R)-Pantothenate + Diphosphate in the cytosol. Pantoate---beta-alanine ligase (EC 6.3.2.1), encoded by k141_81_10.

Ubiquinone and other terpenoid-quinone biosynthesis
- 2-Oxoglutarate + H+ + Isochorismate <=> 2-Succinyl-6-hydroxy-2,4-cyclohexadiene-1-carboxylate + CO2 + Pyruvate in the cytosol. 2 succinyl 6 hydroxy 2 4 cyclohexadiene 1 carboxylate synthase (EC 2.2.1.9, 2.5.1.64, 4.1.1.71, 4.1.3.-, 4.2.99.20), encoded by k141_68_475.
- All-trans-Heptaprenyl diphosphate + Isopentenyl diphosphate => All-trans-Octaprenyl diphosphate + Diphosphate in the cytosol. R05611, encoded by k141_115_102.

Alanine, aspartate and glutamate metabolism
- 2-Oxoglutarate + Beta-Alanine <=> L-Glutamate + Malonate semialdehyde in the cytosol. 3-Aminopropanoate 2-oxoglutarate aminotransferase, encoded by k141_110_156 or k141_4_105.

Benzoate degradation
- CoA + 3-Oxoadipyl-CoA => Acetyl-CoA + Succinyl-CoA in the cytosol. 3-oxoadipyl-CoA thiolase (EC 2.3.1.16, 2.3.1.174), encoded by k141_110_222 or k141_35_72.

Urea cycle and metabolism of amino groups
- 4-Aminobutanal + H2O + NADP+ <=> 4-Aminobutanoate + 2 H+ + NADPH in the cytosol. 4-Aminobutyraldehyde:NAD+ oxidoreductase (EC 1.2.1.3), encoded by k141_41_57 or k141_59_42.

Cofactor and Prosthetic Group Biosynthesis, Thiamine Metabolism
- 4-Hydroxy-benzyl alcohol + NAD+ <=> 4-Hydroxybenzaldehyde + H+ + NADH in the cytosol. 4 hydroxy benzyl alcohol dehydrogenase, no gene assigned.

PHB byosynthesis
- Acetoacetyl-CoA + H+ + NADPH <=> (R)-3-Hydroxybutyryl-CoA + NADP+ in the cytosol. Acetoacetyl CoA reductase (EC 1.1.1.36), encoded by k141_85_39.

Aminosugars metabolism
- N-Acetyl-D-glucosamine 6-phosphate <=> N-Acetyl-D-glucosamine 1-phosphate in the cytosol. Phosphoacetylglucosamine mutase (EC 5.4.2.3), encoded by k141_115_91.

Amino acid metabolism: Valine, Leucine and Isoleucine biosynthesis
- 2-(alpha-Hydroxyethyl)thiamine diphosphate + Pyruvate => (S)-2-Acetolactate + Thiamine diphosphate in the cytosol. Acetolactate synthase (step 2), encoded by k141_66_11 or k141_66_44 or k141_66_45.

Alternate Carbon, Butanediol Metabolism
- R Acetoin + CoA + NAD+ => Acetaldehyde + Acetyl-CoA + H+ + NADH in the cytosol. Acetoin dehydrogenase, encoded by k141_131_111 or k141_66_9.

Vitamins & Cofactor Biosynthesis
- Adenosyl cobinamide + H2O <=> Adenosyl-cobyric acid + 1-Aminopropan-2-ol in the cytosol. MNXR85327 (EC 3.5.1.90), no gene assigned.

Thiamine metabolism
- 5-amino-1-(5-phospho-D-ribosyl)imidazole + 2 H+ => 4-Amino-5-hydroxymethyl-2-methylpyrimidine + Glycolaldehyde + Phosphate in the cytosol. 4 amino 5 hydroxymethyl 2 methylpyrimidine synthetase, encoded by k141_117_14.
- L-Cysteine + 1-deoxy-D-xylulose + Oxidized ferredoxin + L-Tyrosine => 4-Hydroxy-benzyl alcohol + 4-Methyl-5-(2-hydroxyethyl)-thiazole + CO2 + Reduced ferredoxin + H2O + 2 H+ + Ammonium + Pyruvate in the cytosol. Thiazole synthesis from xylulose, encoded by k141_117_18.

Coenzymes and prosthetic groups
- 5-amino-1-(5-phospho-D-ribosyl)imidazole + H2O => 4-Amino-5-hydroxymethyl-2-methylpyrimidine + Glycolaldehyde + 0.5 O2 + Phosphate in the cytosol. 4 amino 5 hydroxymethyl 2 methylpyrimidine synthetase, encoded by k141_117_14.
- Dethiobiotin + 2 Sulfur => Biotin + Hydrogen sulfide in the cytosol. Biotin synthase (EC 2.8.1.6), encoded by k141_68_626.

IMP Biosynthesis
- 5-amino-1-(5-phospho-D-ribosyl)imidazole + CO2 <=> 5-amino-1-(5-phospho-D-ribosyl)imidazole-4-carboxylate + H+ in the cytosol. Phosphoribosylaminoimidazole carboxylase (EC 4.1.1.21), encoded by k141_92_51 or (k141_92_50 and k141_92_51).

Stickland Reaction
- (S)-3-Methyl-2-oxopentanoate + L-Glutamate <=> 2-Oxoglutarate + L-Isoleucine in the cytosol. Branched-chain-amino-acid transaminase, encoded by k141_78_6.
- 2-Oxoglutarate + D-Alanine <=> D-Glutamate + Pyruvate in the cytosol. D-alanine transaminase (EC 2.6.1.21), encoded by k141_68_566 or k141_78_6.

Ubiquinone Biosynthesis
- 2-Demethylmenaquinone 8 + S-Adenosyl-L-methionine + H+ => S-Adenosyl-L-homocysteine + Menaquinol 8 in the cytosol. S-adenosylmethione:2-demthylmenaquinone methyltransferase (menaquinone 8), encoded by k141_115_16.

beta-Alanine metabolism
- L-Carnosine + H2O => Beta-Alanine + L-Histidine in the cytosol. Nalpha-(beta-alanyl)-L-histidine hydrolase IR, encoded by k141_123_8.
- Beta-Alanine + Pyruvate <=> L-Alanine + Malonate semialdehyde in the cytosol. B alanine pyruvate aminotransferase (EC 2.6.1.18), encoded by k141_68_625.

Cofactor and Prosthetic Group Biosynthesis, Pantothenate and CoA Biosynthesis
- ATP + H+ + Pantetheine 4'-phosphate => Dephospho-CoA + Diphosphate in the cytosol. ATP:pantetheine-4'-phosphate adenylyltransferase (EC 2.7.7.3), encoded by k141_36_26.

Urea cycle/amino group metabolism
- L-Arginine + H2O => Ornithine + Urea in the cytosol. Arginase (EC 3.5.3.1), encoded by k141_35_178.

ARG transport
- L-Arginine [extracellular space] + Ornithine [cytosol] <=> L-Arginine [cytosol] + Ornithine [extracellular space]. Arginine/ornithine antiporter, encoded by k141_59_185.

Alternate Carbon and Nitrogen source, Ectoine Metabolism
- L-2,4-Diaminobutanoate + 2-Oxoglutarate + H+ <=> L-Aspartate 4-semialdehyde + L-Glutamate in the cytosol. DABA aminotransferase, encoded by k141_110_156.
- L-Aspartate 4-semialdehyde + H2O + NADP+ => L-Aspartate + 2 H+ + NADPH in the cytosol. L aspartate semialdehyde dehydrogenase  NADP, encoded by k141_4_106.

ROS Detoxification
- 2 Hydrogen peroxide => 2 H2O + O2 in the cytosol. Catalase (EC 1.11.1.21, 1.11.1.6), encoded by k141_105_10 or k141_59_56.
- 2 H+ + 2 Superoxide anion => Hydrogen peroxide + O2 in the cytosol. Superoxide dismutase (EC 1.15.1.1), encoded by k141_16_61 or k141_59_132.

Glycerolipid Synthesis
- CDP-Diacylglycerol Hp specific + H2O => CMP + 2 H+ + Phosphatidic acid Hp specific in the cytosol. CDAPPA HP (EC 3.6.1.26), encoded by k141_16_71.
- CTP + H+ + Phosphatidic acid Hp specific <=> CDP-Diacylglycerol Hp specific + Diphosphate in the cytosol. DASYN HP (EC 2.7.7.41), encoded by k141_110_230.

Other Amino Acid Metabolism
- Choline + NAD+ => Betaine aldehyde + H+ + NADH in the cytosol. Choline dehydrogenase (EC 1.1.1.1), encoded by k141_110_22 or k141_41_58 or k141_90_48.
- H+ + Ammonium hydroxide <=> H2O + Ammonium in the cytosol. NH4OH dissociation, no gene assigned.

Carbon metabolism
- Carbon monoxide + 2 Oxidized ferredoxin + H2O <=> CO2 + 2 Reduced ferredoxin + 2 H+ in the cytosol. MNXR26399, encoded by k141_35_104 and k141_35_106.

Sulfite metabolism
- Hydrogen cyanide + Thiosulfate => H+ + Sulfite + Thiocyanate in the cytosol. Cyanide sulfurtransferase (EC 2.8.1.1), encoded by k141_24_98 or k141_4_99 or k141_59_31 or k141_63_115.
- Mercaptopyruvate + Sulfite => Pyruvate + Thiosulfate in the cytosol. 3-Mercaptopyruvate:Cyanide Sulfurtransferase, encoded by k141_59_31.

UTP/CTP de novo Synthesis
- (S)-Dihydroorotate + Menaquinone 6 => Menaquinol 6 + Orotate in the cytosol. DHORD3 (EC 1.3.3.1), encoded by k141_88_79.

Phenylacetyl-CoA pathway
- 1,2-Dihydroxy-1,2-dihydrophenylacetyl-CoA + CoA + 2 H2O => (3S)-3-Hydroxyadipyl-CoA + Acetyl-CoA + Hydrogen + H+ in the cytosol. 1,2-Dihydroxy-1,2-dihydrophenylacetyl-CoA Hydratase/Isomerase/Ketothiolase complex, encoded by k141_110_212 and k141_110_219 and k141_110_222.
- (3S)-3-Hydroxyadipyl-CoA => Hydrogen + 3-Oxoadipyl-CoA in the cytosol. 3-hydroxyadipyl-CoA dehydrogenase, encoded by k141_110_218 and k141_110_220.

Alternate Carbon, Ascorbate and Aldarate Metabolism
- 2,5-diketo-D-gluconate + H+ + NADPH => 2-Dehydro-D-gluconate + NADP+ in the cytosol. 2 5 diketo D gluconate reductase, encoded by k141_76_2.

Methionine Salvage
- 2,3-diketo-5-methylthio-1-phosphopentane + H2O => 1,2-Dihydroxy-5-(methylthio)pent-1-en-3-one + Phosphate in the cytosol. Enolase-phosphatase E1 (EC 3.1.3.77), no gene assigned.

Methane metabolism
- Formate + NAD+ => CO2 + NADH in the cytosol. Formate dehydrogenase (EC 1.2.1.2), encoded by k141_20_76 or k141_4_51 or k141_59_202 or k141_59_325 or k141_90_49 or (k141_16_48 and k141_59_325) or (k141_16_43 and k141_16_44 and k141_16_45 and k141_16_46).

Photosynthesis
- 2 Reduced ferredoxin + H+ + NADP+ <=> 2 Oxidized ferredoxin + NADPH in the cytosol. Ferredoxin---NADP+ reductase (EC 1.18.1.2), encoded by k141_131_109 or (k141_131_109 and k141_88_77).

Cholesterol metabolism
- Farnesyl diphosphate + Isopentenyl diphosphate => Geranylgeranyl diphosphate + Diphosphate in the cytosol. Farnesyltranstransferase (EC 2.5.1.29), encoded by k141_115_102 or k141_81_49 or k141_90_152.

Lysine degradation
- Glutaryl-CoA mitochondria <=> Crotonoyl-CoA + CO2 + H+ in the cytosol. GCDH, encoded by k141_123_23.
- 2 Oxoadipate + Lipoamide + H+ => S-Glutaryldihydrolipoamide + CO2 in the cytosol. OGDE1, encoded by k141_33_18.

Putative Transporters
- D-Glucarate [extracellular space] + H+ [extracellular space] => D-Glucarate [cytosol] + H+ [cytosol]. D-glucarate transport via proton symport, reversible, encoded by k141_35_19.
- 4-Aminobutanoate [cytosol] + L-Glutamate [extracellular space] <=> 4-Aminobutanoate [extracellular space] + L-Glutamate [cytosol]. 4-aminobutyrate/glutamate antiport, encoded by k141_12_2.

Glucan Metabolism
- Beta-1,3/1,4-glucan (Barley, n=4, Glc beta1->3,4 Glc) + 3 H2O => 4 D-Glucose in the cytosol. Glucan hydrolysis by beta-1,4- and beta-1,3 glucosidase, encoded by k141_68_354.
- Beta-1,3/1,4-glucan (Barley, n=6, Glc beta1->3,4 Glc) + 5 H2O => 6 D-Glucose in the cytosol. Glucan hydrolysis by beta-1,4- and beta-1,3 glucosidase, encoded by k141_68_354.

Calvin cycle/Pentose phosphate pathway
- (R)-S-Lactoylglutathione <=> Reduced glutathione + Methylglyoxal in the cytosol. Glyoxalase I; Ni-dependent (EC 4.4.1.5), encoded by k141_59_137.

Hydrogen production
- H+ + NADPH <=> Hydrogen + NADP+ in the cytosol. Bidirectional [NiFe] Hydrogenase (EC 1.12.1.3, 1.12.1.5), encoded by k141_68_490 and k141_88_52.

Teichoic acid biosynthesis
- All trans Hexaprenyl diphosphate + Isopentenyl diphosphate => All-trans-Heptaprenyl diphosphate + Diphosphate in the cytosol. Trans-hexaprenyltranstransferase (EC 2.5.1.-), encoded by k141_115_102.

Tyrosine metabolism
- 2-Hydroxyhepta-2-4-dienedioate <=> 2-Oxohept-3-ene-1,7-dioate in the cytosol. 2-hydroxyhepta-2,4-diene-1,7-dioate isomerase, encoded by k141_39_33.
- 2-Oxohept-3-ene-1,7-dioate + H2O => 2,4-Dihydroxyhept-2-enedioate in the cytosol. 2-oxo-hept-3-ene-1,7-dioate hydratase (EC 4.2.1.-), encoded by k141_39_29.

Citrate cycle (TCA cycle)
- Isocitrate + NAD+ <=> 2-Oxoglutarate + CO2 + NADH in the cytosol. Isocitrate dehydrogenase (NAD) (EC 1.1.1.286, 1.1.1.41), encoded by k141_29_59.

Fatty acid elongation
- Acetyl-CoA + 20 H+ + 7 Malonyl CoA + 14 NADPH => 7 CO2 + 8 CoA + 6 H2O + Hexadecanoate (n-C16:0) + 14 NADP+ in the cytosol. B-ketoacyl synthetase (palmitate, n-C16:0) (EC 2.3.1.41, 2.3.1.85), encoded by (k141_29_100 and k141_29_104) or (k141_110_142 and k141_29_100 and k141_29_102 and k141_29_103) or (k141_29_100 and k141_29_102 and k141_29_103 and k141_29_104 and k141_59_170 and k141_81_56).

Laminarine Metabolism
- H2O + Laminaribiose => 2 D-Glucose in the cytosol. Laminaribiase, encoded by k141_68_354.

Cofactor and Prosthetic Group Biosynthesis, Terpenoid backbone biosynthesis
- 2-C-methyl-D-erythritol 4-phosphate + CTP + H+ => 4-(cytidine 5'-diphospho)-2-C-methyl-D-erythritol + Diphosphate in the cytosol. 2-C-methyl-D-erythritol 4-phosphate cytidylyltransferase, encoded by k141_4_20.

Inositol phosphate metabolism
- D-Glucose 6-phosphate => 1D-myo-Inositol 1-phosphate in the cytosol. Myo Inositol 1 phosphate synthase (EC 5.5.1.4), encoded by k141_68_577.

Inositol Metabolism
- CoA + Malonate semialdehyde + NAD+ => Acetyl-CoA + CO2 + NADH in the cytosol. Methylmalonate-semialdehyde dehydrogenase (malonic semialdehyde) (EC 1.2.1.18, 1.2.1.27), encoded by k141_63_42.

Mannitol Metabolism
- D-Mannitol + NAD+ => D-Fructose + H+ + NADH in the cytosol. Mannitol dehydrogenase (fructose) (EC 1.1.1.11, 1.1.1.67), encoded by k141_39_38.
- D-Mannitol + NAD+ <=> H+ + D-Mannose + NADH in the cytosol. Mannitol dehydrogenase (EC 1.1.1.255), encoded by k141_39_38.

Cofactor biosynthesis: Folate biosynthesis
- 2 H+ + 5,10-Methylenetetrahydrofolate + NADPH => 5-Methyltetrahydrofolate + NADP+ in the cytosol. 5, 10 methylenetetrahydrofolate reductase NADPH (EC 1.5.1.20), encoded by k141_20_9.

Nitrite metabolism
- Reduced ferredoxin + 2 H+ + Nitrate => Oxidized ferredoxin + H2O + Nitrite in the cytosol. NAR_syn_2, encoded by k141_59_202.
- Nitrate + Reduced thioredoxin => H2O + Nitrite + Oxidized thioredoxin in the cytosol. NTRARz, encoded by k141_131_40.

Other
- H+ + Ammonia <=> Ammonium in the cytosol. Ammomnium proton dissociation, spontaneous (no gene).

NO3 transport
- Nitrate [extracellular space] <=> Nitrate [cytosol]. Nitrate transport, extracellular, encoded by k141_105_29 or k141_39_27.

Biomass and maintenance functions
- ATP + H2O => ADP + H+ + Phosphate in the cytosol. Nucleoside-triphosphatase (ATP) (EC 3.6.1.15, 3.6.1.3, 3.6.1.5, 3.6.1.8, 3.6.3.1, 3.6.3.10, 3.6.3.11, 3.6.3.12, 3.6.3.14, 3.6.3.15, 3.6.3.16, 3.6.3.17, 3.6.3.18, 3.6.3.19, 3.6.3.2, 3.6.3.20, 3.6.3.21, 3.6.3.22, 3.6.3.23, 3.6.3.24, 3.6.3.25, 3.6.3.26, 3.6.3.27, 3.6.3.28, 3.6.3.29, 3.6.3.3, 3.6.3.30, 3.6.3.31, 3.6.3.32, 3.6.3.33, 3.6.3.34, 3.6.3.35, 3.6.3.36, 3.6.3.37, 3.6.3.38, 3.6.3.39, 3.6.3.4, 3.6.3.40, 3.6.3.41, 3.6.3.42, 3.6.3.43, 3.6.3.44, 3.6.3.46, 3.6.3.47, 3.6.3.48, 3.6.3.49, 3.6.3.5, 3.6.3.50, 3.6.3.51, 3.6.3.52, 3.6.3.53, 3.6.3.54, 3.6.3.6, 3.6.3.7, 3.6.3.8, 3.6.3.9, 3.6.4.1, 3.6.4.10, 3.6.4.11, 3.6.4.12, 3.6.4.13, 3.6.4.2, 3.6.4.3, 3.6.4.4, 3.6.4.5, 3.6.4.6, 3.6.4.7, 3.6.4.8, 3.6.4.9), encoded by k141_127_17 or k141_131_84.
- ATP + H2O => ADP + H+ + Phosphate in the cytosol. ATP maintenance requirement (EC 3.6.1.15, 3.6.1.3, 3.6.1.5), no gene assigned.

Porphyrin and chlorophyll metabolism
- Dihydrosirohydrochlorin + NADP+ => H+ + NADPH + Sirohydrochlorin in the cytosol. PC2DHG, encoded by k141_24_155.

Gluconeogenesis
- H+ + Lipoamide + Pyruvate => S-Acetyldihydrolipoamide + CO2 in the cytosol. Pyruvate dehydrogenase (lipoamide) (EC 1.2.4.1), encoded by k141_66_11 or (k141_66_10 and k141_66_11) or (k141_66_10 and k141_66_11 and k141_90_36).
- S-Acetyldihydrolipoamide + CoA <=> Acetyl-CoA + Dihydrolipoamide in the cytosol. Pyruvate dehydrogenase (dihydrolipoamide) reversible (EC 2.3.1.12, 2.3.1.168), encoded by k141_66_10.

Aromatic Compounds Degradation, Phenylacetyl CoA Catabolom
- Phenylethyl alcohol + Pyrroloquinoline-quinone + H+ => Phenylacetaldehyde + Reduced pyrroloquinoline-quinone in the periplasm. PhenylethylalcoholPQQ oxidoreductase, encoded by k141_81_1.

Pyruvate metabolism/TCA Reactions
- Bicarbonate + Phosphoenolpyruvate => Oxaloacetate + Phosphate in the cytosol. Phosphoenolpyruvate carboxylase, encoded by k141_105_23.

Glyoxylate Biosynthesis
- L 1 Pyrroline 3 hydroxy 5 carboxylate + H2O + H+ <=> L 4 Hydroxyglutamate semialdehyde in the cytosol. PHCHGS, no gene assigned.

Aromatic Compounds Degradation, Homogentisate pathway
- O2 + L-Phenylalanine + Tetrahydromonapterin => Dihydromonapterin + H2O + L-Tyrosine in the cytosol. L Phenylalanine tetrahydrobiopterinoxygen oxidoreductase  Tetrahydromonapterin, no gene assigned.

Phosphonate and phosphate metabolism
- H2O + NAD+ + Phosphonate <=> 3 H+ + NADH + Phosphate in the cytosol. PHNO, encoded by k141_20_91 or k141_20_92.

CoA Biosynthesis
- D-4'-Phosphopantothenate + ATP + L-Cysteine => N-((R)-4-Phosphopantothenoyl)-L-cysteine + AMP + H+ + Diphosphate in the cytosol. 4'-Phosphopantothenate:L-cysteine ligase (EC 6.3.2.5), encoded by k141_36_31.

Amino acid metabolism: Proline and Arginine metabolism
- 2-Oxoglutarate + O2 + L-Proline => Trans 4 Hydroxy L proline + CO2 + Succinate in the cytosol. Prolyl 4-hydroxylase (EC 1.14.11.2), no gene assigned.

Translation
- Alpha-D-Ribose 5-phosphate + Uracil => H2O + Pseudouridine 5 phosphate in the cytosol. Pseudouridylate synthase, encoded by k141_28_3 or k141_29_109.

Vitamin B6 metabolism
- O2 + Pyridoxine => Hydrogen peroxide + Pyridoxal in the cytosol. Pyridoxine oxidase (EC 1.1.3.12, 1.4.3.5), encoded by k141_90_48.
- H+ + NADPH + Pyridoxal => NADP+ + Pyridoxine in the cytosol. Pyridoxine:NADP+ 4-oxidoreductase (EC 1.1.1.65), encoded by k141_65_11 or k141_90_150.

Raffinose Metabolism
- H2O + Raffinose => D-Fructose + Melibiose in the cytosol. Raffinose hydrolyzing enzyme (EC 3.2.1.26), encoded by k141_68_567.

superoxide radicals degradation
- 2 H+ + 2 Superoxide anion => Hydrogen peroxide + O2 in the periplasm. Superoxide dismutase (EC 1.15.1.1), encoded by k141_59_142.

FUM transport
- Fumarate [extracellular space] + Succinate [cytosol] <=> Fumarate [cytosol] + Succinate [extracellular space]. Succinate:fumarate antiporter, encoded by k141_20_131.

Sulfur Cysteine and methionine metabolism
- 6 Reduced ferredoxin + 8 H+ + Sulfite => 6 Oxidized ferredoxin + 3 H2O + Hydrogen sulfide in the cytosol. Ferredoxin-sulfite reductase (EC 1.8.7.1), encoded by k141_4_3.

Aminosugar metabolism
- H2O + UDP-N-acetyl-D-glucosamine <=> N-Acetyl-D-mannosamine + H+ + UDP in the cytosol. UDP-N-acetyl-D-glucosamine 2-epimerase (Hydrolysis) (EC 3.2.1.183, 5.1.3.14, 5.1.3.7), encoded by k141_115_64 or k141_68_266.
- UDP-N-acetyl-D-glucosamine <=> UDP-N-acetyl-D-galactosamine in the cytosol. UDP-N-acetylglucosamine 4-epimerase (EC 5.1.3.2, 5.1.3.7), encoded by k141_42_2 or k141_68_266.

UREA CYCLE
- H2O + 2 H+ + Urea => CO2 + 2 Ammonium in the cytosol. Urease (EC 3.5.1.5), encoded by k141_4_45.